One subsystem of AGORA2 Escherichia coli DEC14D, a genome-scale metabolic model of Escherichia coli DEC14D, version 2.01: 29 reactions and 40 genes.

1. homoserine O-succinyltransferase, EC 2.3.1.46
   L-homoserine + Succinyl-CoA => CoA + O-Succinyl-L-homoserine  (cytosol)
   Genes: 868204.3.4659.peg

2. O-succinylhomoserine lyase reversible, EC 4.2.99.9
   L-cysteine + O-Succinyl-L-homoserine <=> L-cystathionine + H+ + Succinate  (cytosol)
   Genes: BE27_RS02815 or WP_001297633.1

3. cystathionine b-lyase, EC 4.4.1.8
   L-cystathionine + H2O => L-homocysteine + Ammonium + Pyruvate  (cytosol)
   Genes: 868204.3.3529_18.peg

4. Cystathionine Beta-Synthase, EC 4.2.1.22
   L-homocysteine + L-serine => L-cystathionine + H2O  (cytosol)
   Genes: 868204.3.2875_5.peg or 868204.3.2881_7.peg

5. Methionine Synthase, EC 2.1.1.13
   5-Methyltetrahydrofolate + L-homocysteine => H+ + L-methionine + 5,6,7,8-Tetrahydrofolate  (cytosol)
   Genes: 868204.3.4667.peg

6. Methionine Adenosyltransferase, EC 2.5.1.6
   ATP + H2O + L-methionine => S-Adenosyl-L-methionine + phosphate + Diphosphate  (cytosol)
   Genes: BE27_RS28335 or BE27_RS08225

7. Methyltransferase, EC 2.1.1.-
   5 Methyltetrahydropteroyltri L glutamate + S-Adenosyl-L-homocysteine + H+ <=> S-Adenosyl-L-methionine + Tetrahydropteroyltri L glutamate  (cytosol)
   Genes: BE27_RS03615

8. S-adenosyl-L-methionine:(S)-coclaurine-N-methyltransferase
   S-Adenosyl-L-methionine + (S)-Coclaurine <=> S-Adenosyl-L-homocysteine + H+ + (S)-N-Methylcoclaurine  (cytosol)
   Genes: WP_001286568.1 or BE27_RS15540

9. S-adenosylhomocysteine nucleosidase reversible, EC 3.2.2.9
   S-Adenosyl-L-homocysteine + H2O <=> Adenine + S-Ribosyl-L-homocysteine  (cytosol)
   Genes: BE27_RS22930 and BE27_RS22930

10. S-ribosylhomocysteine cleavage enzyme, EC 4.4.1.21
   S-Ribosyl-L-homocysteine => 4,5-dihydroxy-2,3-pentanedione + L-homocysteine  (cytosol)
   Genes: BE27_RS09480 or WP_001130210.1

11. 5 methyltetrahydropteroyltriglutamate homocysteine S methyltransferase, EC 2.1.1.14
   5 Methyltetrahydropteroyltri L glutamate + L-homocysteine => L-methionine + Tetrahydropteroyltri L glutamate  (cytosol)
   Genes: 868204.3.4407_18.peg

12. methionine g lyase, EC 4.4.1.11
   H2O + L-methionine => 2-Oxobutanoate + Methanethiol + Ammonium  (cytosol)
   Genes: BE27_RS13600

13. O-succinylhomoserine lyase (elimination), reversible, EC 4.2.99.9
   H2O + O-Succinyl-L-homoserine <=> 2-Oxobutanoate + H+ + Ammonium + Succinate  (cytosol)
   Genes: BE27_RS02815 or WP_001297633.1

14. L-methionine methanethiol-lyase
   L-methionine <=> 2-Aminobut-2-enoate + Methanethiol  (cytosol)
   Genes: BE27_RS13600

15. L-methionine-S-oxide reductase, reversible, EC 1.8.4.13, 1.8.4.14
   L-Methionine Sulfoxide + Reduced thioredoxin <=> H2O + L-methionine + Oxidized thioredoxin  (cytosol)
   Genes: BE27_RS01185

16. cysteine synthase (Thiosulfate), EC 2.5.1.47
   O-Acetyl-L-serine + Reduced thioredoxin + thiosulfate(2-) <=> Acetate + L-cysteine + H+ + Sulfite + Oxidized thioredoxin  (cytosol)
   Genes: BE27_RS10725

17. Cysteine Desulfhydrase, EC 4.4.1.1
   L-cysteine + H2O => Hydrogen sulfide + Ammonium + Pyruvate  (cytosol)
   Genes: BE27_RS07710 or WP_000763931.1

18. cysteine synthase, EC 2.5.1.47
   O-Acetyl-L-serine + Hydrogen sulfide => Acetate + L-cysteine + H+  (cytosol)
   Genes: 868204.3.2875_5.peg or 868204.3.2881_7.peg

19. Cysteine Transaminase, EC 2.6.1.1, 2.6.1.3
   2-Oxoglutarate + L-cysteine <=> L-glutamate + 3-mercaptopyruvate  (cytosol)
   Genes: WP_000612044.1

20. 2-keto-4-methylthiobutyrate transamination, EC 2.6.1.5, 2.6.1.57
   2-keto-4-methylthiobutyrate + L-glutamate => 2-Oxoglutarate + L-methionine  (cytosol)
   Genes: BE27_RS20845

21. 3-Mercaptopyruvate:Cyanide Sulfurtransferase, EC 2.8.1.2
   3-mercaptopyruvate + Sulfite => Pyruvate + thiosulfate(2-)  (cytosol)
   Genes: BE27_RS20045 or WP_000951213.1

22. 3-sulfolactate bisulfite-lyase
   3-Sulfolactate <=> H+ + Pyruvate + Sulfite  (cytosol)
   Genes: BE27_RS14880 or WP_001237796.1

23. 3-Mercaptolactate:NAD+ Oxidoreductase, EC 1.1.1.27
   3-Mercaptolactate + NAD+ <=> H+ + 3-mercaptopyruvate + NADH  (cytosol)
   Genes: BE27_RS04770

24. 3-Mercaptopyruvate Sulfurtransferase, EC 2.8.1.2
   hydrogen cyanide + 3-mercaptopyruvate => H+ + Pyruvate + thiocyanate  (cytosol)
   Genes: WP_000951213.1 or BE27_RS20045

25. O-Acetyl-L-homoserine succinate-lyase (adding cysteine), EC 2.5.1.48
   O-Acetyl-L-homoserine + L-cysteine => Acetate + L-cystathionine + H+  (cytosol)
   Genes: 868204.3.4581.peg

26. S-adenosyl-L-methionine:S-adenosyl-L-methionine 3-amino-3-carboxypropyltransferase
   3 S-Adenosyl-L-methionine <=> 3 5-Methylthioadenosine + 4 H+ + Nicotianamine  (cytosol)
   Genes: BE27_RS10725

27. RE3009C
   Phosphoadenosine phosphosulfate + Reduced thioredoxin => 2 H+ + adenosine 3,5-bismonophosphate(4-) + Sulfite + Oxidized thioredoxin  (cytosol)
   Genes: (unknown gene and BE27_RS09080) or (WP_000213028.1 or WP_000534648.1 or WP_000526492.1)

28. Serine acetyltransferase (EC 2.3.1.30)
   Acetyl-CoA + L-serine => O-Acetyl-L-serine + CoA  (cytosol)
   Genes: 868204.3.374_4.peg or 868204.3.4166_1.peg

29. L-Serine Ammonia-Lyase Ec:4.3.1.17
   L-serine => Ammonium + Pyruvate  (cytosol)
   Genes: WP_000624298.1 or WP_000622119.1 or ((BE27_RS07220 or BE27_RS08945 or BE27_RS14110) and (BE27_RS14110 or BE27_RS07220 or BE27_RS08945))

Subsystem: Methionine and cysteine metabolism